Biosynthesis of secondary metabolites - Legionella sainthelensi (part 1 of 2)
KEGG pathway lsh01110
Organism: Legionella sainthelensi (Prokaryotes > Bacteria > other Gammaproteobacteria > Legionella)
The steps and any description are KEGG's general ones. This genome's genes are matched to them by orthology.
Class: Pathway map

Histidine biosynthesis, PRPP => histidine (module M00026, complete in this genome)
Step 1: 5-Phospho-alpha-D-ribose 1-diphosphate <=> 1-(5-Phospho-D-ribosyl)-ATP. 1-(5-Phospho-D-ribosyl)-ATP + Diphosphate <=> ATP + 5-Phospho-alpha-D-ribose 1-diphosphate (R01071, EC 2.4.2.17). Catalysed by ATP phosphoribosyltransferase: CAB17_10810.
Step 2: 1-(5-Phospho-D-ribosyl)-ATP <=> Phosphoribosyl-AMP. 1-(5-Phospho-D-ribosyl)-ATP + H2O <=> Phosphoribosyl-AMP + Diphosphate (R04035, EC 3.6.1.31). Catalysed by phosphoribosyl-AMP cyclohydrolase / phosphoribosyl-ATP pyrophosphohydrolase: CAB17_10775.
Step 3: Phosphoribosyl-AMP <=> 5-(5-Phospho-D-ribosylaminoformimino)-1-(5-phosphoribosyl)-imidazole-4-carboxamide. Phosphoribosyl-AMP + H2O <=> 5-(5-Phospho-D-ribosylaminoformimino)-1-(5-phosphoribosyl)-imidazole-4-carboxamide (R04037, EC 3.5.4.19). Catalysed by phosphoribosyl-AMP cyclohydrolase / phosphoribosyl-ATP pyrophosphohydrolase: CAB17_10775.
Step 4: 5-(5-Phospho-D-ribosylaminoformimino)-1-(5-phosphoribosyl)-imidazole-4-carboxamide <=> N-(5'-Phospho-D-1'-ribulosylformimino)-5-amino-1-(5''-phospho-D-ribosyl)-4-imidazolecarboxamide (R04640, EC 5.3.1.16). Catalysed by phosphoribosylformimino-5-aminoimidazole carboxamide ribotide isomerase: CAB17_10785.
Step 5: N-(5'-Phospho-D-1'-ribulosylformimino)-5-amino-1-(5''-phospho-D-ribosyl)-4-imidazolecarboxamide <=> D-erythro-1-(Imidazol-4-yl)glycerol 3-phosphate. N-(5'-Phospho-D-1'-ribulosylformimino)-5-amino-1-(5''-phospho-D-ribosyl)-4-imidazolecarboxamide + L-Glutamine <=> D-erythro-1-(Imidazol-4-yl)glycerol 3-phosphate + 1-(5'-Phosphoribosyl)-5-amino-4-imidazolecarboxamide + L-Glutamate (R04558, EC 4.3.2.10). Catalysed by imidazole glycerol-phosphate synthase subunit HisF: hisF (CAB17_10780); imidazole glycerol-phosphate synthase subunit HisH: hisH (CAB17_10790).
Step 6: D-erythro-1-(Imidazol-4-yl)glycerol 3-phosphate <=> 3-(Imidazol-4-yl)-2-oxopropyl phosphate. D-erythro-1-(Imidazol-4-yl)glycerol 3-phosphate <=> 3-(Imidazol-4-yl)-2-oxopropyl phosphate + H2O (R03457, EC 4.2.1.19). Catalysed by imidazoleglycerol-phosphate dehydratase / histidinol-phosphatase: hisB (CAB17_10795).
Step 7: 3-(Imidazol-4-yl)-2-oxopropyl phosphate <=> L-Histidinol phosphate. L-Histidinol phosphate + 2-Oxoglutarate <=> 3-(Imidazol-4-yl)-2-oxopropyl phosphate + L-Glutamate (R03243, EC 2.6.1.9). Catalysed by histidinol-phosphate aminotransferase: hisC (CAB17_10800), CAB17_11000.
Step 8: L-Histidinol phosphate <=> L-Histidinol. L-Histidinol phosphate + H2O <=> L-Histidinol + Orthophosphate (R03013, EC 3.1.3.15). Catalysed by imidazoleglycerol-phosphate dehydratase / histidinol-phosphatase: hisB.
Step 9: L-Histidinol <=> L-Histidinal. L-Histidinol + NAD+ <=> L-Histidinal + NADH + H+ (R03012, EC 1.1.1.23). Catalysed by histidinol dehydrogenase: hisD (CAB17_10805).
Step 10: L-Histidinal <=> L-Histidine. L-Histidinal + H2O + NAD+ <=> L-Histidine + NADH + H+ (R01163, EC 1.1.1.23). Catalysed by histidinol dehydrogenase: hisD.

Heme biosynthesis, plants and bacteria, glutamate => heme (module M00121, complete in this genome)
Step 1: L-Glutamate <=> L-Glutamyl-tRNA(Glu). tRNA(Glu) + L-Glutamate + ATP <=> L-Glutamyl-tRNA(Glu) + Diphosphate + AMP (R05578, EC 6.1.1.17). Catalysed by glutamyl-tRNA synthetase: CAB17_10345.
Step 2: L-Glutamyl-tRNA(Glu) <=> (S)-4-Amino-5-oxopentanoate. L-Glutamyl-tRNA(Glu) + NADPH + H+ <=> (S)-4-Amino-5-oxopentanoate + tRNA(Glu) + NADP+ (R04109, EC 1.2.1.70). Catalysed by glutamyl-tRNA reductase: CAB17_07010.
Step 3: (S)-4-Amino-5-oxopentanoate <=> 5-Aminolevulinate. 5-Aminolevulinate <=> (S)-4-Amino-5-oxopentanoate (R02272, EC 5.4.3.8). Catalysed by glutamate-1-semialdehyde 2,1-aminomutase: hemL (CAB17_14365).
Step 4: 5-Aminolevulinate <=> Porphobilinogen. 2 5-Aminolevulinate <=> Porphobilinogen + 2 H2O (R00036, EC 4.2.1.24). Catalysed by porphobilinogen synthase: hemB (CAB17_09725).
Step 5: Porphobilinogen <=> Hydroxymethylbilane. 4 Porphobilinogen + H2O <=> Hydroxymethylbilane + 4 Ammonia (R00084, EC 2.5.1.61). Catalysed by hydroxymethylbilane synthase: CAB17_05710.
Step 6: Hydroxymethylbilane <=> Uroporphyrinogen III. Hydroxymethylbilane <=> Uroporphyrinogen III + H2O (R03165, EC 4.2.1.75). Catalysed by uroporphyrinogen-III synthase: CAB17_05705.
Step 7: Uroporphyrinogen III <=> Coproporphyrinogen III. Uroporphyrinogen III <=> Coproporphyrinogen III + 4 CO2 (R03197, EC 4.1.1.37). Catalysed by uroporphyrinogen decarboxylase: CAB17_17850.
Step 8: Coproporphyrinogen III <=> Protoporphyrinogen IX. Coproporphyrinogen III + Oxygen <=> Protoporphyrinogen IX + 2 CO2 + 2 H2O (R03220, EC 1.3.3.3). Catalysed by coproporphyrinogen III oxidase: CAB17_10855.
Step 9: Protoporphyrinogen IX => Protoporphyrin. Protoporphyrinogen IX + 3 Acceptor <=> Protoporphyrin + 3 Reduced acceptor (R12605, EC 1.3.99.-). Catalysed by protoporphyrinogen IX oxidase: hemJ (CAB17_14375).
Step 10: Protoporphyrin <=> Heme. Protoporphyrin + Fe2+ <=> Heme + 2 H+ (R00310, EC 4.98.1.1). Catalysed by protoporphyrin/coproporphyrin ferrochelatase: CAB17_00775.

Shikimate pathway, phosphoenolpyruvate + erythrose-4P => chorismate (module M00022, complete in this genome)
Step 1: Phosphoenolpyruvate + D-Erythrose 4-phosphate <=> 2-Dehydro-3-deoxy-D-arabino-heptonate 7-phosphate. Phosphoenolpyruvate + D-Erythrose 4-phosphate + H2O <=> 2-Dehydro-3-deoxy-D-arabino-heptonate 7-phosphate + Orthophosphate (R01826, EC 2.5.1.54). Catalysed by 3-deoxy-7-phosphoheptulonate synthase: CAB17_10930, CAB17_17840.
Step 2: 2-Dehydro-3-deoxy-D-arabino-heptonate 7-phosphate <=> 3-Dehydroquinate. 2-Dehydro-3-deoxy-D-arabino-heptonate 7-phosphate <=> 3-Dehydroquinate + Orthophosphate (R03083, EC 4.2.3.4). Catalysed by 3-dehydroquinate synthase: CAB17_08735.
Step 3: 3-Dehydroquinate <=> 3-Dehydroshikimate. 3-Dehydroquinate <=> 3-Dehydroshikimate + H2O (R03084, EC 4.2.1.10). Catalysed by 3-dehydroquinate dehydratase II: aroQ (CAB17_00415).
Step 4: 3-Dehydroshikimate <=> Shikimate. Shikimate + NADP+ <=> 3-Dehydroshikimate + NADPH + H+ (R02413, EC 1.1.1.25). Catalysed by shikimate dehydrogenase: CAB17_05375.
Step 5: Shikimate <=> Shikimate 3-phosphate. ATP + Shikimate <=> ADP + Shikimate 3-phosphate (R02412, EC 2.7.1.71). Catalysed by shikimate kinase: CAB17_08730, CAB17_19030.
Step 6: Shikimate 3-phosphate <=> 5-O-(1-Carboxyvinyl)-3-phosphoshikimate. Phosphoenolpyruvate + Shikimate 3-phosphate <=> Orthophosphate + 5-O-(1-Carboxyvinyl)-3-phosphoshikimate (R03460, EC 2.5.1.19). Catalysed by 3-phosphoshikimate 1-carboxyvinyltransferase: aroA (CAB17_13135).
Step 7: 5-O-(1-Carboxyvinyl)-3-phosphoshikimate <=> Chorismate. 5-O-(1-Carboxyvinyl)-3-phosphoshikimate <=> Chorismate + Orthophosphate (R01714, EC 4.2.3.5). Catalysed by chorismate synthase: CAB17_07120.

Tryptophan biosynthesis, chorismate => tryptophan (module M00023, complete in this genome)
Step 1: Chorismate <=> Anthranilate. Chorismate + Ammonia <=> Anthranilate + Pyruvate + H2O (R00985, EC 4.1.3.27). Catalysed by anthranilate synthase component II: CAB17_15525; anthranilate synthase: CAB17_16670. Alternatively: Chorismate + L-Glutamine <=> Anthranilate + Pyruvate + L-Glutamate (R00986, EC 4.1.3.27). Catalysed by anthranilate synthase component II: CAB17_15525; anthranilate synthase: CAB17_16670.
Step 2: Anthranilate <=> N-(5-Phospho-D-ribosyl)anthranilate. N-(5-Phospho-D-ribosyl)anthranilate + Diphosphate <=> Anthranilate + 5-Phospho-alpha-D-ribose 1-diphosphate (R01073, EC 2.4.2.18). Catalysed by anthranilate phosphoribosyltransferase: trpD (CAB17_15530).
Step 3: N-(5-Phospho-D-ribosyl)anthranilate <=> 1-(2-Carboxyphenylamino)-1-deoxy-D-ribulose 5-phosphate (R03509, EC 5.3.1.24). Catalysed by phosphoribosylanthranilate isomerase: CAB17_10015.
Step 4: 1-(2-Carboxyphenylamino)-1-deoxy-D-ribulose 5-phosphate <=> Indoleglycerol phosphate. 1-(2-Carboxyphenylamino)-1-deoxy-D-ribulose 5-phosphate <=> Indoleglycerol phosphate + CO2 + H2O (R03508, EC 4.1.1.48). Catalysed by indole-3-glycerol phosphate synthase: CAB17_01875, trpC (CAB17_15535).
Step 5: Indoleglycerol phosphate <=> L-Tryptophan. L-Serine + Indoleglycerol phosphate <=> L-Tryptophan + D-Glyceraldehyde 3-phosphate + H2O (R02722, EC 4.2.1.20). Catalysed by tryptophan synthase alpha chain: CAB17_10025; tryptophan synthase beta chain: trpB (CAB17_10020).

dTDP-L-Rha biosynthesis, Glc-1P => dTDP-L-Rha (module M00793, complete in this genome)
Step 1: D-Glucose 1-phosphate <=> dTDP-glucose. dTTP + D-Glucose 1-phosphate <=> Diphosphate + dTDP-glucose (R02328, EC 2.7.7.24). Catalysed by glucose-1-phosphate thymidylyltransferase: rfbA (CAB17_02245).
Step 2: dTDP-glucose <=> dTDP-4-oxo-6-deoxy-D-glucose. dTDP-glucose <=> dTDP-4-oxo-6-deoxy-D-glucose + H2O (R06513, EC 4.2.1.46). Catalysed by dTDP-glucose 4,6-dehydratase: rfbB (CAB17_02240).
Step 3: dTDP-4-oxo-6-deoxy-D-glucose <=> dTDP-4-dehydro-beta-L-rhamnose (R06514, EC 5.1.3.13). Catalysed by dTDP-4-dehydrorhamnose 3,5-epimerase: rfbC (CAB17_02275).
Step 4: dTDP-4-dehydro-beta-L-rhamnose <=> dTDP-L-rhamnose. dTDP-L-rhamnose + NADP+ <=> dTDP-4-dehydro-beta-L-rhamnose + NADPH + H+ (R02777, EC 1.1.1.133). Catalysed by dTDP-4-dehydrorhamnose reductase: rfbD (CAB17_02270), CAB17_05245.

C10-C20 isoprenoid biosynthesis, bacteria (module M00364, complete in this genome)
Step 1: Dimethylallyl diphosphate + Isopentenyl diphosphate <=> Geranyl diphosphate. Dimethylallyl diphosphate + Isopentenyl diphosphate <=> Diphosphate + Geranyl diphosphate (R01658, EC 2.5.1.1). Catalysed by farnesyl diphosphate synthase: CAB17_07040.
Step 2: Geranyl diphosphate + Isopentenyl diphosphate <=> trans,trans-Farnesyl diphosphate. Geranyl diphosphate + Isopentenyl diphosphate <=> Diphosphate + trans,trans-Farnesyl diphosphate (R02003, EC 2.5.1.10). Catalysed by farnesyl diphosphate synthase: CAB17_07040.
Step 3: trans,trans-Farnesyl diphosphate + Isopentenyl diphosphate <=> Geranylgeranyl diphosphate. Reaction R02061. No gene is listed for this step.

Riboflavin biosynthesis, plants and bacteria, GTP => riboflavin/FMN/FAD (module M00125, partly present)
Step 1: GTP <=> 2,5-Diamino-6-(5-phospho-D-ribosylamino)pyrimidin-4(3H)-one. GTP + 4 H2O <=> Formate + 2,5-Diamino-6-(5-phospho-D-ribosylamino)pyrimidin-4(3H)-one + 2 Orthophosphate (R00425, EC 3.5.4.25). Catalysed by 3,4-dihydroxy 2-butanone 4-phosphate synthase / GTP cyclohydrolase II: CAB17_09435.
Step 2: 2,5-Diamino-6-(5-phospho-D-ribosylamino)pyrimidin-4(3H)-one <=> 5-Amino-6-(5'-phosphoribosylamino)uracil. 2,5-Diamino-6-(5-phospho-D-ribosylamino)pyrimidin-4(3H)-one + H2O <=> 5-Amino-6-(5'-phosphoribosylamino)uracil + Ammonia (R03459, EC 3.5.4.26). Catalysed by diaminohydroxyphosphoribosylaminopyrimidine deaminase / 5-amino-6-(5-phosphoribosylamino)uracil reductase: ribD (CAB17_09430).
Step 3: 5-Amino-6-(5'-phosphoribosylamino)uracil <=> 5-Amino-6-(5'-phospho-D-ribitylamino)uracil. 5-Amino-6-(5'-phospho-D-ribitylamino)uracil + NADP+ <=> 5-Amino-6-(5'-phosphoribosylamino)uracil + NADPH + H+ (R03458, EC 1.1.1.193). Catalysed by diaminohydroxyphosphoribosylaminopyrimidine deaminase / 5-amino-6-(5-phosphoribosylamino)uracil reductase: ribD.
Step 4: 5-Amino-6-(5'-phospho-D-ribitylamino)uracil <=> 5-Amino-6-(1-D-ribitylamino)uracil. Reaction R07280. No gene is listed for this step.
Step 5: New starting compound: D-Ribulose 5-phosphate <=> L-3,4-Dihydroxybutan-2-one 4-phosphate. D-Ribulose 5-phosphate <=> L-3,4-Dihydroxybutan-2-one 4-phosphate + Formate (R07281, EC 4.1.99.12). Catalysed by 3,4-dihydroxy 2-butanone 4-phosphate synthase / GTP cyclohydrolase II: CAB17_09435.
Step 6: 5-Amino-6-(1-D-ribitylamino)uracil + L-3,4-Dihydroxybutan-2-one 4-phosphate <=> 6,7-Dimethyl-8-(D-ribityl)lumazine. 5-Amino-6-(1-D-ribitylamino)uracil + L-3,4-Dihydroxybutan-2-one 4-phosphate <=> 6,7-Dimethyl-8-(D-ribityl)lumazine + 2 H2O + Orthophosphate (R04457, EC 2.5.1.78). Catalysed by 6,7-dimethyl-8-ribityllumazine synthase: CAB17_10480, CAB17_10485.
Step 7: 6,7-Dimethyl-8-(D-ribityl)lumazine <=> Riboflavin. 2 6,7-Dimethyl-8-(D-ribityl)lumazine <=> Riboflavin + 5-Amino-6-(1-D-ribitylamino)uracil (R00066, EC 2.5.1.9). Catalysed by riboflavin synthase: ribE (CAB17_05135).
Step 8: Riboflavin <=> FMN. ATP + Riboflavin <=> ADP + FMN (R00549, EC 2.7.1.26). Catalysed by riboflavin kinase / FMN adenylyltransferase: CAB17_12060.
Step 9: FMN <=> FAD. ATP + FMN <=> Diphosphate + FAD (R00161, EC 2.7.7.2). Catalysed by riboflavin kinase / FMN adenylyltransferase: CAB17_12060.

Ubiquinone biosynthesis, prokaryotes, chorismate (+ polyprenyl-PP) => ubiquinol (module M00117, partly present)
Step 1: Chorismate <=> 4-Hydroxybenzoate. Reaction R01302. No gene is listed for this step.
Step 2: 4-Hydroxybenzoate + all-trans-Polyprenyl diphosphate <=> 4-Hydroxy-3-polyprenylbenzoate. all-trans-Polyprenyl diphosphate + 4-Hydroxybenzoate <=> 4-Hydroxy-3-polyprenylbenzoate + Diphosphate (R05000, EC 2.5.1.39). Catalysed by 4-hydroxybenzoate polyprenyltransferase: CAB17_13185.
Step 3: 4-Hydroxy-3-polyprenylbenzoate <=> 2-Polyprenylphenol. 2-Polyprenylphenol + CO2 <=> 4-Hydroxy-3-polyprenylbenzoate (R04985, EC 4.1.1.98). Catalysed by 4-hydroxy-3-polyprenylbenzoate decarboxylase: CAB17_04725; flavin prenyltransferase: CAB17_02130, CAB17_14440.
Step 4: 2-Polyprenylphenol <=> 2-Polyprenyl-6-hydroxyphenol. 2-Polyprenylphenol + NADPH + H+ + Oxygen <=> 2-Polyprenyl-6-hydroxyphenol + NADP+ + H2O (R08768, EC 1.14.13.240). Catalysed by 2-polyprenylphenol 6-hydroxylase: CAB17_03495.
Step 5: 2-Polyprenyl-6-hydroxyphenol <=> 2-Polyprenyl-6-methoxyphenol. 2-Polyprenyl-6-hydroxyphenol + S-Adenosyl-L-methionine <=> 2-Polyprenyl-6-methoxyphenol + S-Adenosyl-L-homocysteine (R08769, EC 2.1.1.222). Catalysed by 2-polyprenyl-6-hydroxyphenyl methylase / 3-demethylubiquinone-9 3-methyltransferase: ubiG (CAB17_13600).
Step 6: 2-Polyprenyl-6-methoxyphenol <=> 2-Methoxy-6-all-trans-polyprenyl-1,4-benzoquinol. 2-Polyprenyl-6-methoxyphenol + Oxygen <=> 2-Methoxy-6-all-trans-polyprenyl-1,4-benzoquinol + H2O (R12658, EC 1.14.13.-). Catalysed by 2-octaprenyl-6-methoxyphenol hydroxylase: ubiH (CAB17_03500).
Step 7: 2-Methoxy-6-all-trans-polyprenyl-1,4-benzoquinol <=> 5-Methoxy-2-methyl-3-(all-trans-polyprenyl)benzene-1,4-diol. S-Adenosyl-L-methionine + 2-Methoxy-6-all-trans-polyprenyl-1,4-benzoquinol <=> S-Adenosyl-L-homocysteine + 5-Methoxy-2-methyl-3-(all-trans-polyprenyl)benzene-1,4-diol (R09737, EC 2.1.1.201). Catalysed by demethylmenaquinone methyltransferase / 2-methoxy-6-polyprenyl-1,4-benzoquinol methylase: ubiE (CAB17_04050).
Step 8: 5-Methoxy-2-methyl-3-(all-trans-polyprenyl)benzene-1,4-diol <=> 3-Demethylubiquinol. 5-Methoxy-2-methyl-3-(all-trans-polyprenyl)benzene-1,4-diol + Reduced acceptor + Oxygen <=> 3-Demethylubiquinol + Acceptor + H2O (R12067, EC 1.14.99.60). Catalysed by 3-demethoxyubiquinol 3-hydroxylase: coq7 (CAB17_04585).
Step 9: 3-Demethylubiquinol <=> Ubiquinol. S-Adenosyl-L-methionine + 3-Demethylubiquinol <=> S-Adenosyl-L-homocysteine + Ubiquinol (R12657, EC 2.1.1.64). Catalysed by 2-polyprenyl-6-hydroxyphenyl methylase / 3-demethylubiquinone-9 3-methyltransferase: ubiG.

Lysine biosynthesis, DAP aminotransferase pathway, aspartate => lysine (module M00527, partly present)
Step 1: L-Aspartate <=> 4-Phospho-L-aspartate. ATP + L-Aspartate <=> ADP + 4-Phospho-L-aspartate (R00480, EC 2.7.2.4). Catalysed by bifunctional diaminopimelate decarboxylase / aspartate kinase: CAB17_09710.
Step 2: 4-Phospho-L-aspartate <=> L-Aspartate 4-semialdehyde. L-Aspartate 4-semialdehyde + Orthophosphate + NADP+ <=> 4-Phospho-L-aspartate + NADPH + H+ (R02291, EC 1.2.1.11). Catalysed by aspartate-semialdehyde dehydrogenase: CAB17_07125.
Step 3: L-Aspartate 4-semialdehyde <=> (2S,4S)-4-Hydroxy-2,3,4,5-tetrahydrodipicolinate. L-Aspartate 4-semialdehyde + Pyruvate <=> (2S,4S)-4-Hydroxy-2,3,4,5-tetrahydrodipicolinate + H2O (R10147, EC 4.3.3.7). Catalysed by 4-hydroxy-tetrahydrodipicolinate synthase: CAB17_07345.
Step 4: (2S,4S)-4-Hydroxy-2,3,4,5-tetrahydrodipicolinate <=> 2,3,4,5-Tetrahydrodipicolinate. 2,3,4,5-Tetrahydrodipicolinate + NAD+ + H2O <=> (2S,4S)-4-Hydroxy-2,3,4,5-tetrahydrodipicolinate + NADH + H+ (R04198, EC 1.17.1.8). Catalysed by 4-hydroxy-tetrahydrodipicolinate reductase: CAB17_03145. Alternatively: 2,3,4,5-Tetrahydrodipicolinate + NADP+ + H2O <=> (2S,4S)-4-Hydroxy-2,3,4,5-tetrahydrodipicolinate + NADPH + H+ (R04199, EC 1.17.1.8). Catalysed by 4-hydroxy-tetrahydrodipicolinate reductase: CAB17_03145.
Step 5: 2,3,4,5-Tetrahydrodipicolinate <=> LL-2,6-Diaminoheptanedioate. Reaction R07613. No gene is listed for this step.
Step 6: LL-2,6-Diaminoheptanedioate <=> meso-2,6-Diaminoheptanedioate (R02735, EC 5.1.1.7). Catalysed by diaminopimelate epimerase: CAB17_06815.
Step 7: meso-2,6-Diaminoheptanedioate <=> L-Lysine. meso-2,6-Diaminoheptanedioate <=> L-Lysine + CO2 (R00451, EC 4.1.1.20). Catalysed by bifunctional diaminopimelate decarboxylase / aspartate kinase: CAB17_09710.

Ornithine-ammonia cycle (module M00978, partly present)
Step 1: Ammonia <=> L-Glutamine. ATP + L-Glutamate + Ammonia <=> ADP + Orthophosphate + L-Glutamine (R00253, EC 6.3.1.2). Catalysed by glutamine synthetase: CAB17_09755, glnA (CAB17_14915).
Step 2: L-Glutamine <=> Carbamoyl phosphate. 2 ATP + L-Glutamine + HCO3- + H2O <=> 2 ADP + Orthophosphate + L-Glutamate + Carbamoyl phosphate (R00575, EC 6.3.5.5). Catalysed by carbamoyl-phosphate synthase large subunit: CAB17_01910; carbamoyl-phosphate synthase small subunit: CAB17_17820.
Step 3: Carbamoyl phosphate <=> L-Citrulline. Carbamoyl phosphate + L-Ornithine <=> Orthophosphate + L-Citrulline (R01398, EC 2.1.3.3). Catalysed by ornithine carbamoyltransferase: argF (CAB17_01530).
Step 4: L-Citrulline <=> N-(L-Arginino)succinate. ATP + L-Citrulline + L-Aspartate <=> AMP + Diphosphate + N-(L-Arginino)succinate (R01954, EC 6.3.4.5). Catalysed by argininosuccinate synthase: CAB17_16720.
Step 5: N-(L-Arginino)succinate <=> L-Arginine. N-(L-Arginino)succinate <=> Fumarate + L-Arginine (R01086, EC 4.3.2.1). Catalysed by argininosuccinate lyase: argH (CAB17_16715).
Step 6: L-Arginine <=> CO2 + Ammonia. Reaction R13308. No gene is listed for this step.

Glyoxylate cycle (module M00012, partly present)
Step 1: Acetyl-CoA + Oxaloacetate <=> Citrate. Citrate + CoA <=> Acetyl-CoA + H2O + Oxaloacetate (R00351, EC 2.3.3.1, 2.3.3.5). Catalysed by citrate synthase: gltA (CAB17_13120); 2-methylcitrate synthase: CAB17_14345.
Step 2: Citrate <=> cis-Aconitate. Citrate <=> cis-Aconitate + H2O (R01325, EC 4.2.1.3). Catalysed by aconitate hydratase A / 2-methylisocitrate dehydratase: CAB17_06415, acnA (CAB17_13635).
Step 3: cis-Aconitate <=> Isocitrate. Isocitrate <=> cis-Aconitate + H2O (R01900, EC 4.2.1.3). Catalysed by aconitate hydratase A / 2-methylisocitrate dehydratase: CAB17_06415, acnA.
Step 4: Isocitrate <=> Glyoxylate. Reaction R00479. No gene is listed for this step.
Step 5: Acetyl-CoA + Glyoxylate => (S)-Malate. Reaction R00472 or R00473 then R10612. No gene is listed for this step.
Step 6: (S)-Malate <=> Oxaloacetate. (S)-Malate + NAD+ <=> Oxaloacetate + NADH + H+ (R00342, EC 1.1.1.37). Catalysed by malate dehydrogenase: CAB17_01030.

C5 isoprenoid biosynthesis, mevalonate pathway (module M00095, partly present)
Step 1: Acetyl-CoA <=> Acetoacetyl-CoA. 2 Acetyl-CoA <=> CoA + Acetoacetyl-CoA (R00238, EC 2.3.1.16, 2.3.1.9). Catalysed by acetyl-CoA C-acetyltransferase: CAB17_09600, CAB17_13050; acetyl-CoA acyltransferase: CAB17_16930.
Step 2: Acetoacetyl-CoA + Acetyl-CoA <=> (S)-3-Hydroxy-3-methylglutaryl-CoA. Reaction R01978. No gene is listed for this step.
Step 3: (S)-3-Hydroxy-3-methylglutaryl-CoA <=> (R)-Mevalonate. Reaction R02082. No gene is listed for this step.
Step 4: (R)-Mevalonate <=> (R)-5-Phosphomevalonate. ATP + (R)-Mevalonate <=> ADP + (R)-5-Phosphomevalonate (R02245, EC 2.7.1.36). Catalysed by mevalonate kinase: CAB17_15805.
Step 5: (R)-5-Phosphomevalonate <=> (R)-5-Diphosphomevalonate. Reaction R03245. No gene is listed for this step.
Step 6: (R)-5-Diphosphomevalonate <=> Isopentenyl diphosphate. ATP + (R)-5-Diphosphomevalonate <=> ADP + Orthophosphate + Isopentenyl diphosphate + CO2 (R01121, EC 4.1.1.33). Catalysed by diphosphomevalonate decarboxylase: CAB17_15810.
Step 7: Isopentenyl diphosphate <=> Dimethylallyl diphosphate (R01123, EC 5.3.3.2). Catalysed by isopentenyl-diphosphate Delta-isomerase: CAB17_05260.

Phenylalanine biosynthesis, chorismate => phenylpyruvate => phenylalanine (module M00024, partly present)
Step 1: Chorismate <=> Prephenate (R01715, EC 5.4.99.5). Catalysed by chorismate mutase: CAB17_10920.
Step 2: Prephenate <=> Phenylpyruvate. Prephenate <=> Phenylpyruvate + H2O + CO2 (R01373, EC 4.2.1.51). Catalysed by prephenate dehydratase: CAB17_10925.
Step 3: Phenylpyruvate <=> L-Phenylalanine. L-Phenylalanine + 2-Oxoglutarate <=> Phenylpyruvate + L-Glutamate (R00694, EC 2.6.1.1, 2.6.1.9). Catalysed by aspartate aminotransferase: CAB17_03560, CAB17_10915; histidinol-phosphate aminotransferase: hisC, CAB17_11000.

Pantothenate biosynthesis, valine/L-aspartate => pantothenate (module M00119, partly present)
Step 1: L-Valine <=> 3-Methyl-2-oxobutanoic acid. Reaction R01214. No gene is listed for this step.
Step 2: 3-Methyl-2-oxobutanoic acid <=> 2-Dehydropantoate. 5,10-Methylenetetrahydrofolate + 3-Methyl-2-oxobutanoic acid + H2O <=> Tetrahydrofolate + 2-Dehydropantoate (R01226, EC 2.1.2.11). Catalysed by 3-methyl-2-oxobutanoate hydroxymethyltransferase: panB (CAB17_06040).
Step 3: 2-Dehydropantoate <=> (R)-Pantoate. Reaction R02472. No gene is listed for this step.
Step 4: New starting compound: L-Aspartate <=> beta-Alanine. L-Aspartate <=> beta-Alanine + CO2 (R00489, EC 4.1.1.11, 4.1.1.15). Catalysed by aspartate 1-decarboxylase: CAB17_04150; glutamate decarboxylase: CAB17_01350; tyrosine decarboxylase / aspartate 1-decarboxylase: CAB17_17095.
Step 5: (R)-Pantoate + beta-Alanine <=> Pantothenate. ATP + (R)-Pantoate + beta-Alanine <=> AMP + Diphosphate + Pantothenate (R02473, EC 6.3.2.1). Catalysed by pantoate--beta-alanine ligase: panC (CAB17_06035).

Further reactions
- 5-Dehydroavenasterol <=> Isofucosterol (R07487, EC 1.3.1.21). Catalysed by 7-dehydrocholesterol reductase: CAB17_10890.
- 5-Dehydroepisterol <=> 24-Methylenecholesterol (R07492, EC 1.3.1.21). Catalysed by 7-dehydrocholesterol reductase: CAB17_10890.
- 3-Oxo-OPC8-CoA <=> OPC6-CoA. OPC6-CoA + Acetyl-CoA <=> CoA + 3-Oxo-OPC8-CoA (R07891, EC 2.3.1.16). Catalysed by acetyl-CoA acyltransferase: CAB17_16930.
- 3-Oxo-OPC6-CoA <=> OPC4-CoA. OPC4-CoA + Acetyl-CoA <=> CoA + 3-Oxo-OPC6-CoA (R07895, EC 2.3.1.16). Catalysed by acetyl-CoA acyltransferase: CAB17_16930.
- 3-Oxo-OPC4-CoA <=> (+)-7-Isojasmonic acid CoA. (+)-7-Isojasmonic acid CoA + Acetyl-CoA <=> CoA + 3-Oxo-OPC4-CoA (R07899, EC 2.3.1.16). Catalysed by acetyl-CoA acyltransferase: CAB17_16930.
- (S)-3-Hydroxy-3-methylglutaryl-CoA <=> (R)-Mevalonate. (R)-Mevalonate + CoA + 2 NAD+ <=> (S)-3-Hydroxy-3-methylglutaryl-CoA + 2 NADH + 2 H+ (R02081, EC 1.1.1.88). Catalysed by hydroxymethylglutaryl-CoA reductase: CAB17_15850.
- trans-Anhydromevalonate 5-phosphate <=> Isopentenyl phosphate. trans-Anhydromevalonate 5-phosphate <=> Isopentenyl phosphate + CO2 (R12895, EC 4.1.1.126). Catalysed by flavin prenyltransferase: CAB17_02130, CAB17_14440.
- 1,4-Dihydroxy-2-naphthoyl-CoA <=> 1,4-Dihydroxy-2-naphthoate. 1,4-Dihydroxy-2-naphthoyl-CoA + H2O <=> 1,4-Dihydroxy-2-naphthoate + CoA (R07262, EC 3.1.2.28). Catalysed by 1,4-dihydroxy-2-naphthoyl-CoA hydrolase: CAB17_09380.
- Pyruvate <=> (S)-2-Acetolactate. (S)-2-Acetolactate + CO2 <=> 2 Pyruvate (R00226, EC 2.2.1.6). Catalysed by acetolactate synthase I/II/III large subunit: CAB17_02180.
- 2-Oxobutanoate <=> (S)-2-Aceto-2-hydroxybutanoate. Pyruvate + 2-Oxobutanoate <=> (S)-2-Aceto-2-hydroxybutanoate + CO2 (R08648, EC 2.2.1.6). Catalysed by acetolactate synthase I/II/III large subunit: CAB17_02180.
- 2-Phosphoglycolate <=> Glycolate. 2-Phosphoglycolate + H2O <=> Glycolate + Orthophosphate (R01334, EC 3.1.3.18). Catalysed by phosphoglycolate phosphatase: CAB17_07165, CAB17_17140.
- Hydrogen peroxide <=> Oxygen. 2 Hydrogen peroxide <=> Oxygen + 2 H2O (R00009, EC 1.11.1.6). Catalysed by catalase: CAB17_11060.
- Glyoxylate + L-Glutamate <=> 2-Oxoglutarate + Glycine. Glycine + 2-Oxoglutarate <=> Glyoxylate + L-Glutamate (R00372, EC 2.6.1.44). Catalysed by alanine-glyoxylate transaminase / (R)-3-amino-2-methylpropionate-pyruvate transaminase: CAB17_16240.
- Glycine <=> L-Serine. 5,10-Methylenetetrahydrofolate + Glycine + H2O <=> Tetrahydrofolate + L-Serine (R00945, EC 2.1.2.1). Catalysed by glycine hydroxymethyltransferase: CAB17_08460, CAB17_13915.
- Hydroxypyruvate <=> D-Glycerate. D-Glycerate + NAD+ <=> Hydroxypyruvate + NADH + H+ (R01388, EC 1.1.1.29). Catalysed by glycerate dehydrogenase: CAB17_15050.
- Glycine <=> Ammonia. Glycine + Tetrahydrofolate + NAD+ <=> 5,10-Methylenetetrahydrofolate + Ammonia + CO2 + NADH + H+ (R01221, EC 1.4.1.27). Catalysed by glycine cleavage system P protein (glycine dehydrogenase) subunit 1: CAB17_03265; glycine cleavage system P protein (glycine dehydrogenase) subunit 2: CAB17_03275; dihydrolipoyl dehydrogenase: lpdA (CAB17_13330); glycine cleavage system T protein (aminomethyltransferase): gcvT (CAB17_03255); glycine cleavage system H protein: gcvH (CAB17_03260).
- Demethylmenaquinol <=> Menaquinol. Demethylmenaquinol + S-Adenosyl-L-methionine <=> Menaquinol + S-Adenosyl-L-homocysteine (R09736, EC 2.1.1.163). Catalysed by demethylmenaquinone methyltransferase / 2-methoxy-6-polyprenyl-1,4-benzoquinol methylase: ubiE.
- D-Fructose 6-phosphate <=> D-Mannose 6-phosphate. D-Mannose 6-phosphate <=> D-Fructose 6-phosphate (R00772, EC 5.3.1.8). Catalysed by mannose-1-phosphate guanylyltransferase / mannose-6-phosphate isomerase: CAB17_05050.
- D-Mannose 6-phosphate <=> D-Mannose 1-phosphate (R01818, EC 5.4.2.8). Catalysed by phosphomannomutase / phosphoglucomutase: CAB17_01790.
- D-Mannose 1-phosphate <=> GDP-mannose. GTP + D-Mannose 1-phosphate <=> Diphosphate + GDP-mannose (R00885, EC 2.7.7.13). Catalysed by mannose-1-phosphate guanylyltransferase / mannose-6-phosphate isomerase: CAB17_05050.
- Uroporphyrinogen III <=> Precorrin 2. 2 S-Adenosyl-L-methionine + Uroporphyrinogen III <=> 2 S-Adenosyl-L-homocysteine + Precorrin 2 (R03194, EC 2.1.1.107). Catalysed by uroporphyrin-III C-methyltransferase: CAB17_05700.
- Anthraniloyl-CoA <=> 2-Methylquinolin-4-ol. Anthraniloyl-CoA + 2 Malonyl-CoA <=> 2-Methylquinolin-4-ol + 3 CO2 + 3 CoA (R12049, EC 2.3.1.-). Catalysed by acyl carrier protein: CAB17_14765, CAB17_18390.
- Indoleglycerol phosphate <=> Indole. Indoleglycerol phosphate <=> Indole + D-Glyceraldehyde 3-phosphate (R02340, EC 4.2.1.20). Catalysed by tryptophan synthase alpha chain: CAB17_10025; tryptophan synthase beta chain: trpB.
- L-Methionine <=> S-Adenosyl-L-methionine. Orthophosphate + Diphosphate + S-Adenosyl-L-methionine <=> ATP + L-Methionine + H2O (R00177, EC 2.5.1.6). Catalysed by S-adenosylmethionine synthetase: CAB17_17815.
- L-Lysine <=> N6-Hydroxy-L-lysine. L-Lysine + Oxygen + NADPH + H+ <=> N6-Hydroxy-L-lysine + NADP+ + H2O (R00448, EC 1.14.13.59). Catalysed by lysine N6-hydroxylase: CAB17_06275.
- N5-Citryl-D-ornithine + Citrate <=> Staphyloferrin A. N5-Citryl-D-ornithine + Citrate + ATP <=> Staphyloferrin A + AMP + Diphosphate (R12354, EC 6.3.2.57). Catalysed by staphyloferrin A synthase: CAB17_02135.
- L-Arogenate <=> L-Phenylalanine. L-Arogenate <=> L-Phenylalanine + H2O + CO2 (R00691, EC 4.2.1.51). Catalysed by prephenate dehydratase: CAB17_10925.
- O-Acetyl-L-serine + Hydrogen sulfide <=> L-Cysteine. O-Acetyl-L-serine + Hydrogen sulfide <=> L-Cysteine + Acetate (R00897, EC 2.5.1.47). Catalysed by cysteine synthase: CAB17_04680.
- L-Glutamate + L-Cysteine => gamma-L-Glutamyl-L-cysteine. ATP + L-Glutamate + L-Cysteine <=> ADP + Orthophosphate + gamma-L-Glutamyl-L-cysteine (R00894, EC 6.3.2.2). Catalysed by glutamate---cysteine ligase: gshA (CAB17_09495).
- trans,trans-Farnesyl diphosphate <=> di-trans,poly-cis-Undecaprenyl diphosphate. trans,trans-Farnesyl diphosphate + 8 Isopentenyl diphosphate <=> di-trans,poly-cis-Undecaprenyl diphosphate + 8 Diphosphate (R06447, EC 2.5.1.31). Catalysed by undecaprenyl diphosphate synthase: CAB17_00265.
- trans,trans-Farnesyl diphosphate <=> all-trans-Octaprenyl diphosphate. trans,trans-Farnesyl diphosphate + 5 Isopentenyl diphosphate <=> all-trans-Octaprenyl diphosphate + 5 Diphosphate (R09248, EC 2.5.1.90). Catalysed by octaprenyl-diphosphate synthase: CAB17_00060, CAB17_03540.
- Acyl-carrier protein + Malonyl-CoA <=> Malonyl-[acyl-carrier protein]. Malonyl-CoA + Acyl-carrier protein <=> CoA + Malonyl-[acyl-carrier protein] (R01626, EC 2.3.1.39). Catalysed by [acyl-carrier-protein] S-malonyltransferase: fabD (CAB17_14775).
- Acetyl-CoA <=> Malonyl-CoA. ATP + Acetyl-CoA + HCO3- <=> ADP + Orthophosphate + Malonyl-CoA (R00742, EC 6.4.1.2). Catalysed by acetyl-CoA carboxylase, biotin carboxylase subunit: accC (CAB17_00425); acetyl-CoA carboxylase carboxyl transferase subunit alpha: CAB17_15725; acetyl-CoA carboxylase carboxyl transferase subunit beta: CAB17_16995; acetyl-CoA carboxylase biotin carboxyl carrier protein: CAB17_00420.
- Acetaldehyde <=> Acetate. Acetaldehyde + NAD+ + H2O <=> Acetate + NADH + H+ (R00710, EC 1.2.1.3). Catalysed by aldehyde dehydrogenase (NAD+): CAB17_17725.
- Acetate <=> Acetyl-CoA. ATP + Acetate + CoA <=> AMP + Diphosphate + Acetyl-CoA (R00235, EC 6.2.1.1). Catalysed by acetyl-CoA synthetase: acs (CAB17_03165).
- Propanoyl-CoA + Acetyl-CoA <=> 2-Methylacetoacetyl-CoA. Propanoyl-CoA + Acetyl-CoA <=> CoA + 2-Methylacetoacetyl-CoA (R00927, EC 2.3.1.16). Catalysed by acetyl-CoA acyltransferase: CAB17_16930.
